One subsystem of KBase model GCF_000235405.2, a genome-scale metabolic model of Fervidobacterium pennivorans DSM 9078: 11 reactions and 2 genes.
The model file names no subsystems; reactions are grouped by the subsystem or pathway that their identifiers have in BiGG, VMH, KEGG or MetaCyc, so a group may be only a fragment of its pathway.

1. Hexanoyl-CoA:acetyl-CoA C-acyltransferase, EC 2.3.1.16
   Acetyl-CoA + Hexanoyl-CoA <-> CoA + 3-Oxooctanoyl-CoA  (cytosol)
   Genes: FERPE_RS01070

2. (S)-Hydroxydecanoyl-CoA hydro-lyase, EC 4.2.1.17, 4.2.1.74
   (S)-Hydroxydecanoyl-CoA <-> H2O + (2E)-Decenoyl-CoA  (cytosol)
   Genes: FERPE_RS07130

3. (S)-3-Hydroxydodecanoyl-CoA hydro-lyase, EC 4.2.1.17, 4.2.1.74
   (S)-3-Hydroxydodecanoyl-CoA <-> H2O + (2E)-Dodecenoyl-CoA  (cytosol)
   Genes: FERPE_RS07130

4. (S)-3-Hydroxyhexadecanoyl-CoA hydro-lyase, EC 4.2.1.17, 4.2.1.74
   (S)-3-Hydroxyhexadecanoyl-CoA <-> H2O + (2E)-Hexadecenoyl-CoA  (cytosol)
   Genes: FERPE_RS07130

5. Octanoyl-CoA:acetyl-CoA C-acyltransferase, EC 2.3.1.16
   Acetyl-CoA + Octanoyl-CoA <-> CoA + 3-Oxodecanoyl-CoA  (cytosol)
   Genes: FERPE_RS01070

6. myristoyl-CoA:acetylCoA C-myristoyltransferase, EC 2.3.1.155, 2.3.1.16
   Acetyl-CoA + Myristoyl-CoA <-> CoA + 3-Oxopalmitoyl-CoA  (cytosol)
   Genes: FERPE_RS01070

7. (S)-Hydroxyoctanoyl-CoA hydro-lyase, EC 4.2.1.17, 4.2.1.74
   (S)-Hydroxyoctanoyl-CoA <-> H2O + (2E)-Octenoyl-CoA  (cytosol)
   Genes: FERPE_RS07130

8. Decanoyl-CoA:acetyl-CoA C-acyltransferase, EC 2.3.1.16
   Acetyl-CoA + Decanoyl-CoA <-> CoA + 3-Oxododecanoyl-CoA  (cytosol)
   Genes: FERPE_RS01070

9. butanoyl-CoA:acetyl-CoA C-butanoyltransferase, EC 2.3.1.16, 2.3.1.9
   Acetyl-CoA + Butyryl-CoA <-> CoA + 3-Oxohexanoyl-CoA  (cytosol)
   Genes: FERPE_RS01070 or FERPE_RS01070

10. (S)-3-Hydroxytetradecanoyl-CoA hydro-lyase, EC 4.2.1.17, 4.2.1.74
   (S)-3-Hydroxytetradecanoyl-CoA <-> H2O + (2E)-Tetradecenoyl-CoA  (cytosol)
   Genes: FERPE_RS07130

11. Lauroyl-CoA:acetyl-CoA C-acyltransferase, EC 2.3.1.16
   Acetyl-CoA + Lauroyl-CoA <-> CoA + 3-Oxotetradecanoyl-CoA  (cytosol)
   Genes: FERPE_RS01070

Subsystem: Fatty acid elongation